# Cardiolipin Biosynthesis CL(i-14:0/15:0/a-21:0/i-24:0) (PW317944)

Organism: Mus musculus
Category: Metabolic
Propagated by homology from PW234894

## Description
Cardiolipin (CL) is an important component of the inner mitochondrial membrane where it constitutes about 20% of the total lipid composition. It is essential for the optimal function of numerous enzymes that are involved in mitochondrial energy metabolism (Wikipedia). Cardiolipin biosynthesis occurs mainly in the mitochondria, but there also exists an alternative synthesis route for CDP-diacylglycerol that takes place in the endoplasmic reticulum. This second route may supplement this pathway. All membrane-localized enzymes are coloured dark green in the image. First, dihydroxyacetone phosphate (or glycerone phosphate) from glycolysis is used by the cytosolic enzyme glycerol-3-phosphate dehydrogenase [NAD(+)] to synthesize sn-glycerol 3-phosphate. Second, the mitochondrial outer membrane enzyme glycerol-3-phosphate acyltransferase esterifies an acyl-group to the sn-1 position of sn-glycerol 3-phosphate to form 1-acyl-sn-glycerol 3-phosphate (lysophosphatidic acid or LPA). Third, the enzyme 1-acyl-sn-glycerol-3-phosphate acyltransferase converts LPA into phosphatidic acid (PA or 1,2-diacyl-sn-glycerol 3-phosphate) by esterifying an acyl-group to the sn-2 position of the glycerol backbone. PA is then transferred to the inner mitochondrial membrane to continue cardiolipin synthesis. Fourth, magnesium-dependent phosphatidate cytidylyltransferase catalyzes the conversion of PA into CDP-diacylglycerol. Fifth, CDP-diacylglycerol--glycerol-3-phosphate 3-phosphatidyltransferase synthesizes phosphatidylglycerophosphate (PGP). Sixth, phosphatidylglycerophosphatase and protein-tyrosine phosphatase dephosphorylates PGP to form phosphatidylglycerol (PG). Last, cardiolipin synthase catalyzes the synthesis of cardiolipin by transferring a phosphatidyl group from a second CDP-diacylglycerol to PG. It requires a divalent metal cation cofactor.

## Reactions among these elements
1. Dihydroxyacetone phosphate + NADH => Glycerol 3-phosphate + NAD; catalyst: Glycerol-3-phosphate dehydrogenase [NAD(+)], cytoplasmic (Gpd1)
2. Isotetradecanoyl-CoA + Glycerol 3-phosphate => Coenzyme A + LysoPA(i-14:0/0:0); catalyst: Glycerol-3-phosphate acyltransferase

## Proteins
Glycerol-3-phosphate dehydrogenase [NAD(+)], cytoplasmic (Gpd1, P13707); Glycerol-3-phosphate dehydrogenase [NAD(+)], cytoplasmic (Gpd1, Q5DTS5); 1-Acyl-sn-glycerol-3-phosphate acyltransferase epsilon (Agpat5, Q9D1E8); 1-acyl-sn-glycerol-3-phosphate acyltransferase epsilon (Agpat5, Q8CGN6); Phosphatidate cytidylyltransferase 2 (Cds2, Q99L43); Phosphatidate cytidylyltransferase 2 (Cds2, Q6NSU1); CDP-diacylglycerol--glycerol-3-phosphate 3-phosphatidyltransferase, mitochondrial (Pgs1, Q8BHF7); CDP-diacylglycerol--glycerol-3-phosphate 3-phosphatidyltransferase, mitochondrial (Pgs1, Q8R4R7); Phosphatidylglycerophosphatase and protein-tyrosine phosphatase 1 (Ptpmt1, Q66GT5); Phosphatidylglycerophosphatase and protein-tyrosine phosphatase 1 (Ptpmt1, Q9D622); Glycerol-3-phosphate acyltransferase; Cardiolipin synthase

## Genes in the diagram
Gpam, Crls1

## Metabolites
CDP-DG(a-21:0/i-24:0); Coenzyme A; Cytidine monophosphate; Cytidine triphosphate; Dihydroxyacetone phosphate; Glycerol 3-phosphate; Hydrogen Ion; Isotetradecanoyl-CoA; LysoPA(i-14:0/0:0); NAD; NADH; Pentadecanoyl-CoA; PG(16:0/16:0); Phosphate; Pyrophosphate; Water